blankName (saracardoso/Metabolic_Models): Cysteine and methionine metabolism
Organism: Homo sapiens
40 reactions and 39 genes.

1. MAR03877, EC 3.3.1.1
   H2O + SAH -> adenosine + homocysteine  (cytosol)
   Genes: AHCY or AHCYL2 or AHCYL1
   Evidence: PMID 8093102
   KEGG R00192; MetaNetX MNXR95492 Closed in the default model.

2. MAR03879, EC 4.2.1.22
   homocysteine + serine -> H2O + L-cystathionine  (cytosol)
   Genes: CBS
   Evidence: PMID 681363
   Rhea 10113, 10112; KEGG R01290; MetaNetX MNXR97019

3. MAR03881, EC 4.4.1.1
   H2O + L-cystathionine -> 2-oxobutyrate + cysteine + H+ + NH3  (cytosol)
   Genes: CTH
   Evidence: PMID 10212249, 629532
   Rhea 14006, 14005; KEGG R01001; MetaNetX MNXR97012 Closed in the default model.

4. MAR03912, EC 2.6.1.1, 2.6.1.3
   AKG + cysteine <-> glutamate + mercaptopyruvate  (cytosol)
   Genes: GOT1 or GOT2
   Evidence: PMID 7426616, 7719646
   KEGG R00895; MetaNetX MNXR96990

5. MAR05391, EC 2.6.1.5
   4-methylthio-2-oxobutanoic acid + glutamate -> AKG + methionine  (cytosol)
   Genes: TAT
   KEGG R07396; MetaNetX MNXR95923 Closed in the default model.

6. MAR08066, EC 2.6.1.1, 2.6.1.3
   3-sulfopyruvate + glutamate <-> AKG + L-cysteate  (cytosol)
   Genes: GOT1 or GOT2
   KEGG R02433; MetaNetX MNXR95161

7. MAR03875, EC 2.5.1.6
   ATP + H2O + methionine -> Pi + PPi + SAM  (cytosol)
   Genes: MAT2B or MAT1A or MAT2A
   Evidence: PMID 7213623
   KEGG R00177; MetaNetX MNXR101407

8. MAR05390, EC 1.4.3.2
   H2O + methionine + O2 -> 4-methylthio-2-oxobutanoic acid + H+ + H2O2 + NH3  (cytosol)
   Genes: IL4I1
   KEGG R00648; MetaNetX MNXR101478 Closed in the default model.

9. Methionine Transaminase, EC 3.1.1.3
   methionine + pyruvate -> alanine + 4-Methyl-Thio-Oxo-Butyrate  (cytosol)
   Evidence: PMID 1770796, 3689352, 7848263, 619045 Closed in the default model.

10. Methionine Decarboxylase, EC 3.1.1.3
   H+ + 4-Methyl-Thio-Oxo-Butyrate -> CO2 + 3-Methyl-Thio-Propionate  (cytosol)
   Evidence: PMID 100496, 619045 Closed in the default model.

11. MAR03928, EC 2.8.1.2
   H+ + mercaptopyruvate + sulfite -> H2S2O3 + pyruvate  (cytosol)
   Genes: MPST or TST
   Evidence: PMID 1953758, 851908
   KEGG R03105; MetaNetX MNXR105354, MNXR107950 Closed in the default model.

12. L-Cysteine L-Homocysteine-Lyase (Deaminating), EC 4.4.1.1
   cysteine + H2O <-> H+ + H2S + NH4+ + pyruvate  (cytosol)
   Genes: CTH
   Evidence: PMID 10212249, 629532
   MetaNetX MNXR105313

13. MAR04323, EC 4.2.1.22
   H+ + H2S + serine -> cysteine + H2O  (cytosol)
   Genes: CBS
   Evidence: PMID 681363
   KEGG R00891; MetaNetX MNXR105314, MNXR96986 Closed in the default model.

14. MAR03996, EC 1.8.1.6
   cystine + H+ + NADH <-> 2 cysteine + NAD+  (cytosol)
   KEGG R00892; MetaNetX MNXR106737

15. MAR04302, EC 4.4.1.1, 4.4.1.8
   cysteine + H2O -> 2 H+ + H2S + NH3 + pyruvate  (cytosol)
   Genes: CTH
   Evidence: PMID 10212249, 629532
   KEGG R00782; MetaNetX MNXR105313, MNXR96994 Closed in the default model.

16. MAR08685
   3-mercaptolactate + cysteine + NAD+ -> 3-mercaptolactate-cysteine-disulfide + H+ + NADH  (cytosol)
   MetaNetX MNXR101418 Closed in the default model.

17. Formation of Sulfocysteine
   cysteine + H+ + sulfite -> S-Sulfo-L-Cysteine  (cytosol)
   Evidence: PMID 2621485
   MetaNetX MNXR104355 Closed in the default model.

18. MAR06515, EC 2.8.1.2
   mercaptopyruvate + sulfite -> pyruvate + thiosulfate  (cytosol)
   Genes: MPST or TST
   KEGG R03105; MetaNetX MNXR107950

19. MAR06518, EC 2.8.1.2
   hydrogen-cyanide + mercaptopyruvate -> H+ + pyruvate + thiocyanate  (cytosol)
   Genes: MPST or TST
   KEGG R03106; MetaNetX MNXR101422

20. MAR03917, EC 2.1.1.13
   5-methyl-THF + homocysteine -> H+ + methionine + THF  (cytosol)
   Genes: MTR
   Evidence: PMID 7961628, 9013615
   KEGG R00946; MetaNetX MNXR101481

21. MAR03920, EC 3.1.1.2
   H2O + homocysteine-thiolactone <-> H+ + homocysteine  (cytosol)
   Genes: PON1 or PON3 or PON2
   Evidence: PMID 12234471, 11226414
   MetaNetX MNXR103581

22. Formation of Homocystine
   2 GSH + L-Homocystine <-> GSSG + 2 homocysteine  (cytosol)
   Evidence: PMID 6808450, 24302617

23. MAR03919, EC 3.5.1.14
   H2O + N-acetylmethionine -> acetate + methionine  (cytosol)
   Genes: ABHD14A-ACY1 or ACY1
   Evidence: PMID 9518469
   MetaNetX MNXR103709 Closed in the default model.

24. MAR03995, EC 1.8.1.9
   cystine + H+ + NADPH -> 2 cysteine + NADP+  (cytosol)
   Genes: ATG9B or TXNRD2 or TXNRD3 or TXNRD1
   Evidence: PMID 18042542
   KEGG R00116; MetaNetX MNXR105303 Closed in the default model.

25. MAR05381
   PAPS + thioredoxin -> 2 H+ + oxidized thioredoxin + PAP + sulfite  (cytosol)
   Genes: SULT1A3
   KEGG R02021; MetaNetX MNXR102376

26. MAR05385, EC 5.3.1.23
   methylthioribose-1p -> S-methyl-5-thio-D-ribulose-1-phosphate  (cytosol)
   Genes: MRI1
   Rhea 19990, 19989; KEGG R04420; MetaNetX MNXR101759

27. MAR05386, EC 4.2.1.109
   S-methyl-5-thio-D-ribulose-1-phosphate -> 2,3-diketo-5-methylthiopentyl-1-phosphate + H2O  (cytosol)
   Genes: APIP
   KEGG R07392; MetaNetX MNXR101445

28. Acireductone Synthase, EC 3.1.3.77
   2,3-diketo-5-methylthiopentyl-1-phosphate + H2O -> 1,2-dihydroxy-5-(methylthio)pent-1-en-3-one + Pi  (cytosol)
   Genes: ENOPH1
   Evidence: PMID 21749716
   KEGG R07395; MetaNetX MNXR126089

29. Acireductone Dixoygenase 1, EC 1.13.11.54
   1,2-dihydroxy-5-(methylthio)pent-1-en-3-one + O2 -> 4-methylthio-2-oxobutanoic acid + formate + 2 H+  (cytosol)
   Genes: ADI1
   Evidence: PMID 21749716
   Rhea 24505, 24504; KEGG R07364; MetaNetX MNXR95227

30. MAR05418, EC 2.3.1.1
   CoA + H+ + N-acetylmethionine -> acetyl-CoA + methionine  (mitochondria)
   Genes: NAGS
   Evidence: PMID 12594532, 12459178
   MetaNetX MNXR103591 Closed in the default model.

31. MAR05419, EC 2.3.1.1
   CoA + H+ + N-acetyl-L-cysteine <-> acetyl-CoA + cysteine  (mitochondria)
   Genes: NAGS
   Evidence: PMID 8898873, 7126172
   MetaNetX MNXR103637

32. MAR06519, EC 1.1.1.27
   3-mercaptolactate + NAD+ -> H+ + mercaptopyruvate + NADH  (cytosol)
   Genes: LDHB or UEVLD or LDHC or LDHAL6A or LDHAL6B
   KEGG R03104; MetaNetX MNXR107949 Closed in the default model.

33. MAR06520, EC 2.8.1.1
   hydrogen-cyanide + thiosulfate -> H+ + sulfite + thiocyanate  (mitochondria)
   Genes: MPST or TST
   Evidence: PMID 1953758, 9070219
   KEGG R01931; MetaNetX MNXR96956 Closed in the default model.

34. MAR04189, EC 1.8.3.1
   H2O + O2 + sulfite -> H2O2 + sulfate  (mitochondria)
   Genes: SUOX
   Evidence: PMID 12763039, 16475804, 17459792
   Rhea 24601, 24600; KEGG R00533; MetaNetX MNXR104649 Closed in the default model.

35. MAR08062
   dehydroalanine + NADPH + PAPS -> L-cysteate + NADP+ + PAP  (cytosol)
   Genes: SULT1A3
   MetaNetX MNXR94779

36. MAR08068, EC 1.1.1.37
   (S)-3-sulfolactate + NAD+ <-> 3-sulfopyruvate + H+ + NADH  (cytosol)
   Genes: MDH1 or MDH1B
   Rhea 28197, 28194; KEGG R05693; MetaNetX MNXR104442

37. MAR08069, EC 1.1.1.37
   (S)-3-sulfolactate + NAD+ <-> 3-sulfopyruvate + H+ + NADH  (mitochondria)
   Genes: MDH2
   Rhea 28197, 28194; KEGG R05693; MetaNetX MNXR104442

38. MAR08067, EC 2.6.1.1, 2.6.1.3
   3-sulfopyruvate + glutamate <-> AKG + L-cysteate  (mitochondria)
   Genes: GOT2
   KEGG R02433; MetaNetX MNXR95161

39. MAR08682
   cystine + 2 GSH -> 2 cysteine + GSSG  (cytosol)
   MetaNetX MNXR97000 Closed in the default model.

40. Hypotaurine Oxidase, Extracellular
   O2 + 2 hypotaurine -> 2 taurine  (extracellular)
   MetaNetX MNXR100764 Closed in the default model.

Genes: MAT2B, MAT1A, MAT2A, AHCY, AHCYL2, AHCYL1, CBS, CTH, GOT1, GOT2, MTR, ABHD14A-ACY1, ACY1, PON1, PON3, PON2, MPST, TST, ATG9B, TXNRD2, TXNRD3, TXNRD1, SUOX, SULT1A3, MRI1, APIP, ENOPH1, ADI1, IL4I1, TAT, NAGS, LDHB, UEVLD, LDHC, LDHAL6A, LDHAL6B, MDH1, MDH1B, MDH2